adenosine nucleotides degradation II in an organism or community that the file does not name
Subsystem of SRR22360833_bin.19 (ParkinsonLab/Chicken_microbiome), a genome-scale metabolic model of an organism or community that the file does not name. It holds 11 reactions and 1 gene.

reaction | equation | compartment | EC | gene rule | PMID
Adenosine:phosphate alpha-D-ribosyltransferase | Phosphate + Adenosine ⇌ Adenine + Ribose 1-phosphate | cytosol | 2.4.2.1 | k141_39875_36173_36961 | -
Deoxyadenosine:orthophosphate ribosyltransferase | Phosphate + Deoxyadenosine ⇌ Adenine + deoxyribose-1-phosphate | cytosol | 2.4.2.1 | k141_39875_36173_36961 | -
Deoxyguanosine:orthophosphate ribosyltransferase | Phosphate + Deoxyguanosine ⇌ Guanine + deoxyribose-1-phosphate | cytosol | 2.4.2.1 | k141_39875_36173_36961 | -
guanosine:phosphate alpha-D-ribosyltransferase | Phosphate + Guanosine ⇌ Guanine + Ribose 1-phosphate | cytosol | 2.4.2.1 | k141_39875_36173_36961 | -
inosine:phosphate alpha-D-ribosyltransferase | Phosphate + Inosine ⇌ HYXN + Ribose 1-phosphate | cytosol | 2.4.2.1 | k141_39875_36173_36961 | -
Deoxyinosine:orthophosphate ribosyltransferase | Phosphate + Deoxyinosine ⇌ HYXN + deoxyribose-1-phosphate | cytosol | 2.4.2.1 | k141_39875_36173_36961 | -
deoxyuridine:orthophosphate 2-deoxy-D-ribosyltransferase | Phosphate + Deoxyuridine ⇌ Uracil + deoxyribose-1-phosphate | cytosol | 2.4.2.1 | k141_39875_36173_36961 | -
purine-nucleoside:phosphate ribosyltransferase | Phosphate + Nebularine ⇌ Ribose 1-phosphate + Purine | cytosol | 2.4.2.1 | k141_39875_36173_36961 | -
N-Ribosylnicotinamide:orthophosphate ribosyltransferase | Phosphate + N-Ribosylnicotinamide → H+ + Ribose 1-phosphate + Nicotinamide | cytosol | 2.4.2.1 | k141_39875_36173_36961 | -
Nicotinate D-ribonucleoside:orthophosphate ribosyltransferase | Phosphate + Nicotinate D-ribonucleoside → H+ + Ribose 1-phosphate + Niacin | cytosol | 2.4.2.1 | k141_39875_36173_36961 | -
Xanthosine:orthophosphate ribosyltransferase | Phosphate + Xanthosine → Ribose 1-phosphate + XAN | cytosol | 2.4.2.1 | k141_39875_36173_36961 | -